One subsystem of Generated by homology with MetaCyc database (JunGeng/Microbiota-D3), a genome-scale metabolic model of Bacteroides xylanisolvens: 5 reactions and 6 genes.

- L-aspartate 4-semialdehyde + pyruvate → (2S,4S)-4-hydroxy-2,3,4,5-tetrahydrodipicolinate + H+ + H2O in the system. 4-hydroxy-tetrahydrodipicolinate synthase (EC 4.3.3.7), encoded by dapA [WP_004312921.1]. PMID 20503968. KEGG R10147, R02292.
- meso-diaminopimelate + NADP+ + H2O ⇌ ammonium + L-alpha-amino-epsilon-keto-pimelate + NADPH + H+ in the system. meso-diaminopimelate D-dehydrogenase;meso-diaminopimelate dehydrogenase (EC 1.4.1.16), encoded by WP_141409525.1. Rhea 13564; KEGG R02755.
- meso-diaminopimelate + H+ → CO2 + L-lysine in the system. diaminopimelate decarboxylase (EC 4.1.1.20), encoded by WP_128858907.1. Rhea 15102; KEGG R00451.
- ATP + L-aspartate → ADP + L-aspartyl-4-phosphate in the system. aspartate kinase;aspartokinase (EC 2.7.2.4), encoded by WP_004304027.1 or WP_004315263.1. Rhea 23779; KEGG R00480.
- L-aspartate 4-semialdehyde + NADP+ + phosphate ⇌ L-aspartyl-4-phosphate + NADPH + H+ in the system. aspartate semialdehyde dehydrogenase;aspartate-beta-semialdehyde dehydrogenase;aspartate-semialdehyde dehydrogenase (EC 1.2.1.11), encoded by WP_004299708.1. Rhea 24287; KEGG R02291.

Genes: dapA, WP_141409525.1, WP_128858907.1, WP_004304027.1, WP_004315263.1, WP_004299708.1

Subsystem: L-lysine biosynthesis III